One subsystem of Path2Models BMID000000140975, a genome-scale metabolic model of Thermosynechococcus elongatus (strain BP-1): 18 reactions and 16 genes.
The model assigns no subsystems; reactions are grouped by the KEGG pathway of their KEGG reaction, so a group may be only a fragment of its pathway. Arrows are two-way because the pipeline did not curate directions.

reaction | equation | compartment | EC | gene rule | PMID
D-fructose-1,6-bisphosphate D-glyceraldehyde-3-phosphate-lyase (glycerone-phosphate-forming) | D-fructofuranose 1,6-bisphosphate(4-) ⇌ D-glyceraldehyde 3-phosphate + glycerone phosphate | intracellular | 4.1.2.13 | tlr0376 | -
2-dehydro-3-deoxy-D-gluconate-6-phosphate D-glyceraldehyde-3-phosphate-lyase | pyruvate + D-glyceraldehyde 3-phosphate ⇌ 2-dehydro-3-deoxy-6-phosphonato-D-gluconate(3-) | intracellular | 4.1.2.-, 4.1.2.14 | tlr1928 | -
2-deoxy-D-ribose-5-phosphate acetaldehyde-lyase (D-glyceraldehyde-3-phosphate-forming) | D-glyceraldehyde 3-phosphate + acetaldehyde ⇌ 2-deoxy-D-ribofuranose 5-phosphate(2-) | intracellular | 4.1.2.4 | tlr1079 | -
Sedoheptulose-7-phosphate:D-glyceraldehyde-3-phosphate glycolaldehyde transferase | sedoheptulose 7-phosphate(2-) + D-glyceraldehyde 3-phosphate ⇌ D-xylulose 5-phosphate(2-) + D-ribose 5-phosphate | intracellular | 2.2.1.1 | tll1870 | -
ATP:D-ribose-5-phosphate diphosphotransferase | H(+) + AMP + 5-phosphoribosyl diphosphate ⇌ ATP + D-ribose 5-phosphate | intracellular | 2.7.6.1 | tlr1546 | -
D-ribose-5-phosphate aldose-ketose-isomerase | D-ribulose 5-phosphate(2-) ⇌ D-ribose 5-phosphate | intracellular | 5.3.1.20, 5.3.1.6 | tll1273 | -
D-Ribose 1,5-phosphomutase | alpha-D-ribose 1-phosphate(2-) ⇌ D-ribose 5-phosphate | intracellular | 5.4.2.2, 5.4.2.7 | tlr1976 | -
D-Ribulose-5-phosphate 3-epimerase | D-xylulose 5-phosphate(2-) ⇌ D-ribulose 5-phosphate(2-) | intracellular | 5.1.3.1 | tll2369 | -
6-phospho-D-gluconate:NADP+ 2-oxidoreductase (decarboxylating) | CO(2) + D-ribulose 5-phosphate(2-) + NADPH ⇌ 6-phosphonatooxy-D-gluconate + NADP(+) | intracellular | 1.1.1.-, 1.1.1.44 | tlr0576 | -
6-Phospho-D-glucono-1,5-lactone lactonohydrolase | H2O + 6-O-phosphono-D-glucono-1,5-lactone ⇌ H(+) + 6-phosphonatooxy-D-gluconate | intracellular | 3.1.1.31 | tlr1076 | -
D-glucose-6-phosphate:NADP+ 1-oxidoreductase | H(+) + 6-O-phosphono-D-glucono-1,5-lactone + NADPH ⇌ NADP(+) + beta-D-glucose 6-phosphate(2-) | intracellular | 1.1.1.49 | tll0540 | -
alpha-D-Glucose 6-phosphate ketol-isomerase | alpha-D-glucose 6-phosphate(2-) ⇌ beta-D-glucose 6-phosphate(2-) | intracellular | 5.1.3.15, 5.3.1.9 | tll0717 | -
D-Fructose 6-phosphate:D-glyceraldehyde-3-phosphate glycolaldehyde transferase | D-xylulose 5-phosphate(2-) + D-erythrose 4-phosphate(2-) ⇌ D-glyceraldehyde 3-phosphate + beta-D-fructofuranose 6-phosphate(2-) | intracellular | 2.2.1.1 | tll1870 | -
sedoheptulose-7-phosphate:D-glyceraldehyde-3-phosphate glyceronetransferase | D-erythrose 4-phosphate(2-) + beta-D-fructofuranose 6-phosphate(2-) ⇌ sedoheptulose 7-phosphate(2-) + D-glyceraldehyde 3-phosphate | intracellular | 2.2.1.2 | tll0467 | -
ATP:D-fructose-6-phosphate 1-phosphotransferase | H(+) + D-fructofuranose 1,6-bisphosphate(4-) + ADP ⇌ ATP + beta-D-fructofuranose 6-phosphate(2-) | intracellular | 2.7.1.11 | tll1316 or tll0541 or tll1276 | -
D-Fructose-1,6-bisphosphate 1-phosphohydrolase | H2O + D-fructofuranose 1,6-bisphosphate(4-) ⇌ beta-D-fructofuranose 6-phosphate(2-) + phosphate | intracellular | 3.1.3.11 | tll0541 or tll1276 or tll1316 | -
alpha-D-Glucose 6-phosphate ketol-isomerase | beta-D-fructofuranose 6-phosphate(2-) ⇌ alpha-D-glucose 6-phosphate(2-) | intracellular | 5.3.1.9 | tll0717 | -
ADP:D-fructose-6-phosphate 1-phosphotransferase | H(+) + AMP + D-fructofuranose 1,6-bisphosphate(4-) ⇌ ADP + beta-D-fructofuranose 6-phosphate(2-) | intracellular | 2.7.1.146 | tll0541 or tll1276 or tll1316 | -

Subsystem: Pentose phosphate pathway